toluene degradation to benzoate in an organism or community that the file does not name
Subsystem of SRR22360819_bin.13 (ParkinsonLab/Chicken_microbiome), a genome-scale metabolic model of an organism or community that the file does not name. It holds 6 reactions and 1 gene.

- H2O + NAD + p-Hydroxybenzaldehyde <-> 2 H+ + NADH + 4-Hydroxybenzoate in the cytosol. 4-hydroxybenzaldehyde:NAD+ oxidoreductase (EC 1.2.1.28), no gene assigned.
- H2O + NAD + Benzaldehyde <-> 2 H+ + NADH + Benzoate in the cytosol. Benzaldehyde:NAD+ oxidoreductase (EC 1.2.1.28), encoded by k141_161366_23876_22596.
- H2O + NADP + p-Tolualdehyde <-> 2 H+ + NADPH + Toluate in the cytosol. p-Methylbenzaldehyde:NADP+ oxidoreductase (EC 1.2.1.7), encoded by k141_161366_23876_22596.
- H2O + NADP + o-Tolualdehyde <-> 2 H+ + NADPH + o-Toluate in the cytosol. rxn03934 (EC 1.2.1.7), encoded by k141_161366_23876_22596.
- H2O + NADP + m-Tolualdehyde <-> 2 H+ + NADPH + m-toluate in the cytosol. rxn03935 (EC 1.2.1.7), encoded by k141_161366_23876_22596.
- H2O + NAD + 3-Hydroxybenzaldehyde <-> 2 H+ + NADH + 3-Hydroxybenzoate in the cytosol. 3-hydroxybenzaldehyde:NAD+ oxidoreductase (EC 1.2.1.28), no gene assigned.